Model Exported from COBRA Toolbox (emilpaulitz/PCM): MetaCyc:trans, trans-farnesyl diphosphate biosynthesis
Organism: an organism or community that the file does not name
6 reactions and 6 genes.

1. dimethylallyltranstransferase_d0 (DMAT_h), EC 2.5.1.1
   [PR0101] Isopentenyl_diphosphate + Dimethylallyl_diphosphate + 0.447505 prot_standard -> Diphosphate, Pyrophosphate + Geranyl_diphosphate  (chloroplast)

2. (2E,6E)-farnesyl diphosphate synthase (FPPS_h_EXP_1), EC 2.5.1.10
   [PR0101] Isopentenyl_diphosphate + Geranyl_diphosphate + 18.2971 prot_G00830 -> Diphosphate, Pyrophosphate + [PR010301] trans_trans-Farnesyl_diphosphate  (chloroplast)
   Genes: ATSus_1_3G23630

3. (2E,6E)-farnesyl diphosphate synthase (FPPS_h_EXP_2), EC 2.5.1.10
   [PR0101] Isopentenyl_diphosphate + Geranyl_diphosphate + 18.233 prot_G00917 -> Diphosphate, Pyrophosphate + [PR010301] trans_trans-Farnesyl_diphosphate  (chloroplast)
   Genes: ATSus_1_3G23660

4. (2E,6E)-farnesyl diphosphate synthase (FPPS_h_EXP_3), EC 2.5.1.10
   [PR0101] Isopentenyl_diphosphate + Geranyl_diphosphate + 18.377 prot_G00783 -> Diphosphate, Pyrophosphate + [PR010301] trans_trans-Farnesyl_diphosphate  (chloroplast)
   Genes: ATSus_1_3G23680

5. (2E,6E)-farnesyl diphosphate synthase (FPPS_h_EXP_4), EC 2.5.1.10
   [PR0101] Isopentenyl_diphosphate + Geranyl_diphosphate + 18.0884 prot_G00785 -> Diphosphate, Pyrophosphate + [PR010301] trans_trans-Farnesyl_diphosphate  (chloroplast)
   Genes: ATSus_1_3G38760

6. (2E,6E)-farnesyl diphosphate synthase (FPPS_h_EXP_5), EC 2.5.1.10
   [PR0101] Isopentenyl_diphosphate + Geranyl_diphosphate + 18.9711 prot_G00969 + 16.606 prot_G01061 -> Diphosphate, Pyrophosphate + [PR010301] trans_trans-Farnesyl_diphosphate  (chloroplast)
   Genes: ATSus_1_4G44060 and ATSus_1_4G45680